One subsystem of AGORA 1.03 Shigella dysenteriae Sd197, a genome-scale metabolic model of Shigella dysenteriae Sd197: 9 reactions and 13 genes.

reaction | equation | compartment | EC | gene rule | PMID
Alanyl Aminopeptidase (Cys-Gly) | L-cysteinylglycine + H2O => L-cysteine + Glycine | cytosol | 3.4.11.1, 3.4.11.2, 3.4.11.23 | g.231.peg.1431 or g.231.peg.4880 or g.231.peg.2798 or g.231.peg.2941 or g.231.peg.5370 or g.231.peg.5566 or g.231.peg.2554 or g.231.peg.5566 | -
Gamma-Glutamylcysteine Synthetase | ATP + L-cysteine + L-glutamate(1-) => ADP + gamma-L-Glutamyl-L-cysteine + H+ + phosphate | cytosol | 6.3.2.2 | g.231.peg.2859 | -
Glutathione Synthetase | ATP + gamma-L-Glutamyl-L-cysteine + Glycine => ADP + Reduced glutathione + H+ + phosphate | cytosol | 6.3.2.3 | g.231.peg.3752 | -
Glutathione Peroxidase | 2 Reduced glutathione + Hydrogen peroxide => Oxidized glutathione + 2 H2O | cytosol | - | g.231.peg.1263 or g.231.peg.1263 | -
glutathione disulfide reductase | 2 Reduced glutathione + NADP+ <=> Oxidized glutathione + H+ + NADPH | cytosol | - | g.231.peg.3155 | -
5-Oxoproline Amidohydrolase (ATP-Hydrolysing) (Ir) | 5-oxoprolinate + ATP + 2 H2O => ADP + L-glutamate(1-) + H+ + phosphate | cytosol | - | g.231.peg.3225 | -
(5-Glutamyl)-peptide:amino-acid 5-glutamyltransferase | L-3-Cyanoalanine + L-glutamate(1-) + H+ <=> gamma-Glutamyl-beta-cyanoalanine + H2O | cytosol | - | g.231.peg.3183 | -
(5-Glutamyl)-peptide:amino-acid 5-glutamyltransferase | L-3-Cyanoalanine + L-glutamate(1-) + 2 H+ => gamma-Glutamyl-3-aminopropiononitrile + CO2 + H2O | cytosol | - | g.231.peg.3183 | -
Gamma-glutamyltransferase | L-cysteinylglycine + L-glutamate(1-) => Reduced glutathione + H2O | cytosol | - | g.231.peg.3183 | -

Genes: g.231.peg.3183, g.231.peg.1431, g.231.peg.4880, g.231.peg.2798, g.231.peg.2941, g.231.peg.5370, g.231.peg.5566, g.231.peg.2554, g.231.peg.2859, g.231.peg.1263, g.231.peg.3155, g.231.peg.3752, g.231.peg.3225

Subsystem: Glutathione metabolism